# Teichoic acid biosynthesis - Streptococcus pyogenes MGAS9429 (serotype M12)
KEGG pathway spk00552
Organism: Streptococcus pyogenes MGAS9429 (serotype M12) (Prokaryotes > Bacteria > Bacilli > Streptococcus)
Genes are placed on KEGG's reference pathway by orthology. The organism may not use every step.
Class: Metabolism > Glycan biosynthesis and metabolism

Teichoic acids (TAs) are a class of cell surface glycopolymers found in the cell wall of Gram-positive bacteria. They are anionic polymers consisting of glycerol phosphate (GroP) or ribitol phosphate (RboP) repeat units linked by phosphodiester bonds. There are two types of teichoic acids: wall teichoic acid (WTA), which is attached to peptidoglycan by a disaccharide linkage unit, and lipoteichoic acid (LTA), which is attached to the plasma membrane by the Glc-DAG anchor. The repat units of both WTA and LTA may further be modified by glycosyl residues and/or D-alanine esters, generating structural variations.

Reactions:
di-trans,poly-cis-Undecaprenyl diphosphate => di-trans,poly-cis-Undecaprenyl phosphate. di-trans,poly-cis-Undecaprenyl diphosphate + H2O <=> di-trans,poly-cis-Undecaprenyl phosphate + Orthophosphate (R05627, EC 3.6.1.27). Catalysed by undecaprenyl-diphosphatase: bacA (MGAS9429_Spy0240).
D-Alanine + (DAG)1 (Glc)2 (GlcNAc)1 (Gro)2 (*)1 (P)2 => (Ala)1 (DAG)1 (Glc)2 (GlcNAc)1 (Gro)2 (*)1 (P)2. ATP + D-Alanine + G13185 <=> AMP + Diphosphate + G13186 (R12812, EC 6.1.1.13). Catalysed by D-alanine--poly(phosphoribitol) ligase subunit 1: dltA (MGAS9429_Spy1115); membrane protein involved in D-alanine export: MGAS9429_Spy1114; D-alanine transfer protein: dltD (MGAS9429_Spy1112); D-alanine--poly(phosphoribitol) ligase subunit 2: MGAS9429_Spy1113.
D-Alanine + (DAG)1 (Gal)2 (Glc)1 (Gro)2 (*)1 (P)2 => (Ala)1 (DAG)1 (Gal)2 (Glc)1 (Gro)2 (*)1 (P)2. ATP + D-Alanine + G13192 <=> AMP + Diphosphate + G13193 (R12904, EC 6.1.1.13). Catalysed by D-alanine--poly(phosphoribitol) ligase subunit 1: dltA; membrane protein involved in D-alanine export: MGAS9429_Spy1114; D-alanine transfer protein: dltD; D-alanine--poly(phosphoribitol) ligase subunit 2: MGAS9429_Spy1113.
UDP-N-acetyl-D-glucosamine + di-trans,poly-cis-Undecaprenyl phosphate => N-Acetyl-alpha-D-glucosaminyl-diphospho-ditrans,octacis-undecaprenol. UDP-N-acetyl-D-glucosamine + di-trans,poly-cis-Undecaprenyl phosphate <=> N-Acetyl-alpha-D-glucosaminyl-diphospho-ditrans,octacis-undecaprenol + UMP (R12859, EC 2.7.8.33). Catalysed by UDP-GlcNAc:undecaprenyl-phosphate/decaprenyl-phosphate GlcNAc-1-phosphate transferase: MGAS9429_Spy0242.
D-Alanine + alpha-Glycosylated WTA => (Ala)1 (Glc)1 (GlcNAc)1 (Gro)2 (ManNAc)1 (*)1 (P)2 (PP-Und)1. ATP + D-Alanine + alpha-Glycosylated WTA <=> AMP + Diphosphate + G13180 (R12863, EC 6.1.1.13). Catalysed by D-alanine--poly(phosphoribitol) ligase subunit 1: dltA; membrane protein involved in D-alanine export: MGAS9429_Spy1114; D-alanine transfer protein: dltD; D-alanine--poly(phosphoribitol) ligase subunit 2: MGAS9429_Spy1113.
D-Alanine + beta-Glycosylated WTA => (Ala)1 (Glc)1 (GlcNAc)1 (Gro)1 (ManNAc)1 (Rib-ol)2 (*)1 (P)3 (PP-Und)1. ATP + D-Alanine + beta-Glycosylated WTA <=> AMP + Diphosphate + G13171 (R12867, EC 6.1.1.13). Catalysed by D-alanine--poly(phosphoribitol) ligase subunit 1: dltA; membrane protein involved in D-alanine export: MGAS9429_Spy1114; D-alanine transfer protein: dltD; D-alanine--poly(phosphoribitol) ligase subunit 2: MGAS9429_Spy1113.
D-Alanine + alpha-O-GlcNAcylated WTA => (Ala)1 (GlcNAc)2 (Gro)2 (ManNAc)1 (Rib-ol)1 (*)1 (P)3 (PP-Und)1. ATP + D-Alanine + alpha-O-GlcNAcylated WTA <=> AMP + Diphosphate + G13175 (R12871, EC 6.1.1.13). Catalysed by D-alanine--poly(phosphoribitol) ligase subunit 1: dltA; membrane protein involved in D-alanine export: MGAS9429_Spy1114; D-alanine transfer protein: dltD; D-alanine--poly(phosphoribitol) ligase subunit 2: MGAS9429_Spy1113.
D-Alanine + beta-O-GlcNAcylated WTA => (Ala)1 (GlcNAc)2 (Gro)2 (ManNAc)1 (Rib-ol)1 (*)1 (P)3 (PP-Und)1. ATP + D-Alanine + beta-O-GlcNAcylated WTA <=> AMP + Diphosphate + G13177 (R12873, EC 6.1.1.13). Catalysed by D-alanine--poly(phosphoribitol) ligase subunit 1: dltA; membrane protein involved in D-alanine export: MGAS9429_Spy1114; D-alanine transfer protein: dltD; D-alanine--poly(phosphoribitol) ligase subunit 2: MGAS9429_Spy1113.
D-Alanine + (GlcNAc)2 (Gro)2 (ManNAc)1 (Rib-ol)1 (*)1 (P)3 (PP-Und)1 => (Ala)1 (GlcNAc)2 (Gro)2 (ManNAc)1 (Rib-ol)1 (*)1 (P)3 (PP-Und)1. ATP + D-Alanine + G13178 <=> AMP + Diphosphate + G13179 (R12875, EC 6.1.1.13). Catalysed by D-alanine--poly(phosphoribitol) ligase subunit 1: dltA; membrane protein involved in D-alanine export: MGAS9429_Spy1114; D-alanine transfer protein: dltD; D-alanine--poly(phosphoribitol) ligase subunit 2: MGAS9429_Spy1113.
Phosphatidylglycerol + Glc2-DAG => GroP-Glc2DAG. Phosphatidylglycerol + Glc2-DAG <=> 1,2-Diacyl-sn-glycerol + GroP-Glc2DAG (R12900, EC 2.7.8.20). Catalysed by lipoteichoic acid synthase: MGAS9429_Spy0677.
Phosphatidylglycerol + GroP-Glc2DAG => Polyglycerolphosphate lipoteichoic acid. n Phosphatidylglycerol + GroP-Glc2DAG <=> n 1,2-Diacyl-sn-glycerol + Polyglycerolphosphate lipoteichoic acid (R12901). Catalysed by lipoteichoic acid synthase: MGAS9429_Spy0677.
UDP-D-glucose + 1,2-Diacyl-sn-glycerol => alpha-Glc-DAG. UDP-D-glucose + 1,2-Diacyl-sn-glycerol <=> UDP + alpha-Glc-DAG (R12902, EC 2.4.1.337). Catalysed by 1,2-diacylglycerol 3-alpha-glucosyltransferase: MGAS9429_Spy0425.
Phosphatidylglycerol + GroP-Gal-Glc-DAG => Polyglycerolphosphate lipoteichoic acid. n Phosphatidylglycerol + GroP-Gal-Glc-DAG <=> n 1,2-Diacyl-sn-glycerol + Polyglycerolphosphate lipoteichoic acid (R12813). Catalysed by lipoteichoic acid synthase: MGAS9429_Spy0677.

Other genes on the map:
MGAS9429_Spy1143: transcriptional regulator, LytR family [K01005; EC 2.7.8.-]
lytR (MGAS9429_Spy1476): transcriptional regulator, LytR family [K01005; EC 2.7.8.-]
